Pathway: Nonribosomal peptide structures - Sinorhizobium meliloti SM11
KEGG pathway smx01054
Organism: Sinorhizobium meliloti SM11 (Prokaryotes > Bacteria > Alphaproteobacteria > Sinorhizobium)
Genes are placed on KEGG's reference pathway by orthology. The organism may not use every step.
Class: Metabolism > Metabolism of terpenoids and polyketides

Genes
- asr (SM11_chr1241): putative aspartate racemase protein [K01779; EC 5.1.1.13]
